Transport, Inner Membrane in Salmonella enterica subsp. enterica serovar Typhimurium str. LT2
Subsystem of Salmonella enterica subsp. enterica serovar Typhimurium str. LT2 (cnapy-org/metabolic-pathway-maps), a genome-scale metabolic model of Salmonella enterica subsp. enterica serovar Typhimurium str. LT2. It holds 7 reactions and 1 gene.

- Pyridoxal [periplasm] → Pyridoxal [cytosol]. Pyridoxal import, no gene assigned.
- Pyridoxine [periplasm] → Pyridoxine [cytosol]. Pyridoxine import, no gene assigned.
- H+ [periplasm] + Hexanoate (n-C6:0) [periplasm] ⇌ H+ [cytosol] + Hexanoate (n-C6:0) [cytosol]. Hexanoate transport via proton symport, reversible (periplasm), no gene assigned.
- 4-Hydroxy-L-threonine [periplasm] + H+ [periplasm] ⇌ 4-Hydroxy-L-threonine [cytosol] + H+ [cytosol]. 4-hydroxy-L-threonine transport, encoded by tdcC [STM3243].
- L-gulonate [periplasm] + H+ [periplasm] ⇌ L-gulonate [cytosol] + H+ [cytosol]. L-gulonate transport, no gene assigned.
- 1-deoxy-D-xylulose [periplasm] + H+ [periplasm] → 1-deoxy-D-xylulose [cytosol] + H+ [cytosol]. 1-deoxy-d-xyluose transport, no gene assigned.
- Formamide [cytosol] ⇌ Formamide [periplasm]. Formamide transport, no gene assigned.